Lysine metabolism in an organism or community that the file does not name
Subsystem of SRR9275182.asm1 (Gibbons-Lab/2021_microbiome_course_data), a genome-scale metabolic model of an organism or community that the file does not name. It holds 3 reactions and 4 genes.
The model file names no subsystems; reactions are grouped by the subsystem or pathway that their identifiers have in BiGG, VMH, KEGG or MetaCyc, so a group may be only a fragment of its pathway.

- L 2 Aminoadipate 6 semialdehyde + H2O + NAD+ => L 2 Aminoadipate + 2 H+ + NADH in the cytosol. L-aminoadipate-semialdehyde dehydrogenase (NADH) (EC 1.2.1.31), no gene assigned.
- 2 Oxoadipate + L-Glutamate <=> L 2 Aminoadipate + 2-Oxoglutarate in the cytosol. 2 aminoadipate transaminase (EC 2.6.1.39), encoded by k141_26_119 or k141_54_10 or k141_62_76.
- ATP + CoA + Glutarate => ADP + Glutaryl-CoA mitochondria + Phosphate in the cytosol. Glutaryl-CoA synthetase (EC 6.2.1.6), encoded by k141_62_13.